Cardiolipin Biosynthesis CL(18:4(6Z,9Z,12Z,15Z)/18:2(9Z,12Z)/18:1(9Z)/20:2(11Z,14Z)) (SMP0219889)

Organism: Homo sapiens
Category: Metabolite Pathway / Metabolic

Reactions among these elements
1. Dihydroxyacetone phosphate + NADH => Glycerol 3-phosphate + NAD; enzyme: Glycerol-3-phosphate dehydrogenase [NAD(+)], cytoplasmic (GPD1)
2. Stearidonoyl-CoA + Glycerol 3-phosphate => Coenzyme A + LysoPA(18:4(6Z,9Z,12Z,15Z)/0:0); enzyme: Glycerol-3-phosphate acyltransferase (GPAM)

Proteins
Glycerol-3-phosphate dehydrogenase [NAD(+)], cytoplasmic (GPD1, P21695); 1-Acyl-sn-glycerol-3-phosphate acyltransferase epsilon (AGPAT5, Q9NUQ2); Phosphatidate cytidylyltransferase 2 (CDS2, O95674); CDP-diacylglycerol--glycerol-3-phosphate 3-phosphatidyltransferase, mitochondrial (PGS1, Q32NB8); Phosphatidylglycerophosphatase and protein-tyrosine phosphatase 1 (PTPMT1, Q8WUK0); Cardiolipin synthase (CRLS1, Q9UJA2); Glycerol-3-phosphate acyltransferase

Genes in the diagram
GPAM

Metabolites
Coenzyme A; Cytidine monophosphate; Cytidine triphosphate; Dihydroxyacetone phosphate; Glycerol 3-phosphate; Hydrogen Ion; Linoleoyl-CoA; LysoPA(18:4(6Z,9Z,12Z,15Z)/0:0); NAD; NADH; PA(18:4(6Z,9Z,12Z,15Z)/18:2(9Z,12Z)); PG(16:0/16:0); Phosphate; Pyrophosphate; Stearidonoyl-CoA; Water

Summary
Cardiolipin (CL) is an important component of the inner mitochondrial membrane where it constitutes about 20% of the total lipid composition. It is essential for the optimal function of numerous enzymes that are involved in mitochondrial energy metabolism (Wikipedia). Cardiolipin biosynthesis occurs mainly in the mitochondria, but there also exists an alternative synthesis route for CDP-diacylglycerol that takes place in the endoplasmic reticulum. This second route may supplement this pathway. All membrane-localized enzymes are coloured dark green in the image. First, dihydroxyacetone phosphate (or glycerone phosphate) from glycolysis is used by the cytosolic enzyme glycerol-3-phosphate dehydrogenase [NAD(+)] to synthesize sn-glycerol 3-phosphate. Second, the mitochondrial outer membrane enzyme glycerol-3-phosphate acyltransferase esterifies an acyl-group to the sn-1 position of sn-glycerol 3-phosphate to form 1-acyl-sn-glycerol 3-phosphate (lysophosphatidic acid or LPA). Third, the enzyme 1-acyl-sn-glycerol-3-phosphate acyltransferase converts LPA into phosphatidic acid (PA or 1,2-diacyl-sn-glycerol 3-phosphate) by esterifying an acyl-group to the sn-2 position of the glycerol backbone. PA is then transferred to the inner mitochondrial membrane to continue cardiolipin synthesis. Fourth, magnesium-dependent phosphatidate cytidylyltransferase catalyzes the conversion of PA into CDP-diacylglycerol. Fifth, CDP-diacylglycerol--glycerol-3-phosphate 3-phosphatidyltransferase synthesizes phosphatidylglycerophosphate (PGP). Sixth, phosphatidylglycerophosphatase and protein-tyrosine phosphatase dephosphorylates PGP to form phosphatidylglycerol (PG). Last, cardiolipin synthase catalyzes the synthesis of cardiolipin by transferring a phosphatidyl group from a second CDP-diacylglycerol to PG. It requires a divalent metal cation cofactor.

References
PMID 16678169, PMID 21173190, PMID 22409430, PMID 18238778, PMID 16460752, PMID 24549054, PMID 7772607, PMID 14702039, PMID 17974005